iCre1355_mixo (pramotec/GSMN_chlamy): Transport, mitochondria
Organism: Chlamydomonas reinhardtii
129 reactions and 76 genes.

1. reduced glutathione transport via diffusion, mitchondria
   Reduced glutathione [cytosol] <-> Reduced glutathione [mitochondria]

2. 1-Aminocyclopropane-1-carboxylate transport, mitochondria
   1-Aminocyclopropane-1-carboxylate [cytosol] <-> 1-Aminocyclopropane-1-carboxylate [mitochondria]

3. 2,3-Dihydroxy-3-methylbutanoate transport, mitochondria
   (R)-2,3-Dihydroxy-3-methylbutanoate [cytosol] <-> (R)-2,3-Dihydroxy-3-methylbutanoate [mitochondria]

4. 2-Dehydropantoate transport, mitochondria
   2-Dehydropantoate [cytosol] <-> 2-Dehydropantoate [mitochondria]

5. glycerate transport, mitochondria
   D-Glycerate 2-phosphate [cytosol] <-> D-Glycerate 2-phosphate [mitochondria]

6. 3-(4-hydroxyphenyl)pyruvate mitochondrial transport via proton symport
   3-(4-Hydroxyphenyl)pyruvate [cytosol] + H+ [cytosol] <-> 3-(4-Hydroxyphenyl)pyruvate [mitochondria] + H+ [mitochondria]

7. 3-Methyl-2-oxopentanoate transport, diffusion, mitochondria
   (S)-3-Methyl-2-oxopentanoate [cytosol] <-> (S)-3-Methyl-2-oxopentanoate [mitochondria]

8. 4-aminobutanoate transport via diffusion, mitochondria
   4-Aminobutanoate [cytosol] <-> 4-Aminobutanoate [mitochondria]

9. 4-Methyl-2-oxopentanoate transport via diffusion, mitochondria
   4-Methyl-2-oxopentanoate [cytosol] <-> 4-Methyl-2-oxopentanoate [mitochondria]

10. 5-Formyltetrahydrofolate uptake carrier, mitochondria
   5-Formyltetrahydrofolate [cytosol] + H+ [cytosol] <-> 5-Formyltetrahydrofolate [mitochondria] + H+ [mitochondria]
   Genes: Cre01.g007737.t1.1

11. 5-Methylthioadenosine transport via diffusion, mitochondria
   5-Methylthioadenosine [cytosol] <-> 5-Methylthioadenosine [mitochondria]

12. Acetoacetate transport via diffusion, mitochondria
   Acetoacetate [cytosol] <-> Acetoacetate [mitochondria]

13. Acetyl-CoA:CoA antiporter, mitochondrial
   Acetyl-CoA [cytosol] + CoA [mitochondria] <-> Acetyl-CoA [mitochondria] + CoA [cytosol]
   Genes: Cre07.g339554.t1.2

14. acetate transport, mitochondrial
   Acetate [cytosol] <-> Acetate [mitochondria]

15. Equilibrative nucleoside transporter, mitochondrial
   Adenosine [cytosol] <-> Adenosine [mitochondria]
   Genes: Cre16.g690319.t1.1

16. beta-alanine transport, mitochondria
   beta-Alanine [cytosol] <-> beta-Alanine [mitochondria]

17. Neutral amino acid transporter (ala-L), mitochondrial
   L-Alanine [cytosol] + Sodium [cytosol] <-> L-Alanine [mitochondria] + Sodium [mitochondria]
   Genes: Cre02.g112000.t1.1

18. Amino acid transporter (ala-L), mitochondrial
   L-Alanine [cytosol] + H+ [cytosol] <-> L-Alanine [mitochondria] + H+ [mitochondria]
   Genes: (Cre01.g041050.t1.1 or Cre01.g041050.t2.1) or Cre07.g329050.t1.2

19. Allantoin permease, mitochondrial
   Allantoin [cytosol] + H+ [cytosol] <-> Allantoin [mitochondria] + 2 H+ [mitochondria]
   Genes: Cre09.g389356.t1.1

20. allantoate transport via diffusion, mitochondria
   Allantoate [cytosol] <-> Allantoate [mitochondria]

21. S-Adenosylmethioninamine transport via diffusion, mitochondria
   S-Adenosylmethioninamine [cytosol] <-> S-Adenosylmethioninamine [mitochondria]

22. S-Adenosyl-L-methionine reversible transport, mitochondrial
   S-Adenosyl-L-homocysteine [cytosol] + S-Adenosyl-L-methionine [mitochondria] <-> S-Adenosyl-L-homocysteine [mitochondria] + S-Adenosyl-L-methionine [cytosol]
   Genes: Cre06.g286250.t1.2

23. Asparagine/Na+ symporter, mitochondrial
   L-Asparagine [cytosol] + Sodium [cytosol] <-> L-Asparagine [mitochondria] + Sodium [mitochondria] + H+ [mitochondria]
   Genes: Cre02.g112000.t1.1

24. Asparagine/H+ symporter, mitochondrial
   L-Asparagine [cytosol] + H+ [cytosol] <-> L-Asparagine [mitochondria] + 2 H+ [mitochondria]
   Genes: Cre13.g572200.t1.2

25. Aspartate:Na+ symporter, mitochondrial
   L-Aspartate [cytosol] + Sodium [cytosol] <-> L-Aspartate [mitochondria] + Sodium [mitochondria]
   Genes: Cre10.g456400.t1.1 or Cre10.g456400.t2.1

26. Amino acid transporter (asp-L), mitochondrial
   L-Aspartate [cytosol] + H+ [cytosol] <-> L-Aspartate [mitochondria] + H+ [mitochondria]
   Genes: Cre06.g264450.t1.2

27. citrulline transport via diffusion, mitochondria
   L-Citrulline [cytosol] <-> L-Citrulline [mitochondria]

28. CO2 transport, mitochondrial
   CO2 [cytosol] <-> CO2 [mitochondria]

29. CoA transporter
   CoA [cytosol] <-> CoA [mitochondria]

30. Deoxynucleotide carrier (datp), mitochondrial
   dADP [cytosol] + dATP [mitochondria] <-> dADP [mitochondria] + dATP [cytosol]
   Genes: Cre03.g200543.t1.1

31. Deoxynucleotide carrier (dctp), mitochondrial
   dCDP [cytosol] + dCTP [mitochondria] <-> dCDP [mitochondria] + dCTP [cytosol]
   Genes: Cre03.g200543.t1.1

32. Deoxynucleotide carrier (dgtp), mitochondrial
   dGDP [cytosol] + dGTP [mitochondria] <-> dGDP [mitochondria] + dGTP [cytosol] + H+ [mitochondria]
   Genes: Cre03.g200543.t1.1

33. (S)-Dihydroorotate transport via diffusion, mitochondria
   (S)-Dihydroorotate [cytosol] <-> (S)-Dihydroorotate [mitochondria] + H+ [mitochondria]

34. D-lactate transport, mitochondrial
   H+ [cytosol] + D-Lactate [cytosol] <-> H+ [mitochondria] + D-Lactate [mitochondria]

35. Deoxynucleotide carrier (dttp), mitochondrial
   dTDP [cytosol] + dTTP [mitochondria] <-> dTDP [mitochondria] + dTTP [cytosol]
   Genes: Cre03.g200543.t1.1

36. ethanol transport to mitochondria (diffusion)
   Ethanol [cytosol] <-> Ethanol [mitochondria]

37. butanoyl-CoA transport (mitochondria)
   Butanoyl-CoA [cytosol] <-> Butanoyl-CoA [mitochondria]

38. FADH2 transport, mitochondria
   FADH2 [cytosol] <-> FADH2 [mitochondria]

39. FAD transport by free diffusion, mitochondria
   FAD [cytosol] <-> FAD [mitochondria]

40. farnesyl pyrophosphate transport, mitochondria
   trans,trans-Farnesyl diphosphate [cytosol] <-> trans,trans-Farnesyl diphosphate [mitochondria]

41. glycolate transport, mitochondria
   Glycolate [cytosol] <-> Glycolate [mitochondria]

42. Neutral amino acid transporter (gly), mitochondrial
   Glycine [cytosol] + Sodium [cytosol] <-> Glycine [mitochondria] + Sodium [mitochondria]
   Genes: Cre02.g112000.t1.1

43. Amino acid transporter (gly), mitochondrial
   Glycine [cytosol] + H+ [cytosol] <-> Glycine [mitochondria] + H+ [mitochondria]
   Genes: (Cre01.g041050.t1.1 or Cre01.g041050.t2.1) or Cre07.g329050.t1.2

44. GMP transport, mitochondria
   GMP [cytosol] <-> GMP [mitochondria] + H+ [mitochondria]

45. hydrogen peroxide transport via diffusion, mitochondria
   Hydrogen peroxide [cytosol] <-> Hydrogen peroxide [mitochondria]

46. H2O transport, mitochondrial
   H2O [cytosol] <-> H2O [mitochondria]
   Genes: Cre12.g549300.t1.2 or Cre17.g711250.t1.2

47. hydrogen transport, mitochondria
   H2 [cytosol] <-> H2 [mitochondria]

48. homocysteine transport, mitochondria
   L-Homocysteine [cytosol] <-> L-Homocysteine [mitochondria]

49. Hydroxymethylglutaryl-CoA reversible mitochondrial transport
   Hydroxymethylglutaryl-CoA [cytosol] <-> Hydroxymethylglutaryl-CoA [mitochondria]

50. Vacuolar amino acid transporter (ile-L), mitochondrial
   L-Isoleucine [cytosol] + H+ [cytosol] <-> L-Isoleucine [mitochondria] + H+ [mitochondria]
   Genes: Cre13.g572200.t1.2

51. Vacuolar amino acid transporter (leu-L), mitochondrial
   L-Leucine [cytosol] + H+ [cytosol] <-> L-Leucine [mitochondria] + H+ [mitochondria]
   Genes: Cre13.g572200.t1.2

52. 5,10-Methenyltetrahydrofolate uptake carrier, mitochondria
   5,10-Methenyltetrahydrofolate [cytosol] + H+ [cytosol] <-> 5,10-Methenyltetrahydrofolate [mitochondria] + H+ [mitochondria]
   Genes: Cre01.g007737.t1.1

53. methionine transport, mitochondria
   L-Methionine [cytosol] <-> L-Methionine [mitochondria]

54. 5,10-Methylenetetrahydrofolate uptake carrier, mitochondria
   5,10-Methylenetetrahydrofolate [cytosol] + H+ [cytosol] <-> 5,10-Methylenetetrahydrofolate [mitochondria] + H+ [mitochondria]
   Genes: Cre01.g007737.t1.1

55. Na+/H+ antiporter, mitochondrial
   H+ [mitochondria] + Sodium [cytosol] <-> H+ [cytosol] + Sodium [mitochondria]
   Genes: Cre16.g671250.t1.2 or Cre09.g395288.t1.1

56. Voltage-sensitive Na+ channel, mitochondrial
   Sodium [cytosol] <-> Sodium [mitochondria]
   Genes: Cre16.g665100.t1.1

57. nad transport, mitochondrial
   NAD+ [cytosol] <-> NAD+ [mitochondria]

58. ammonia transport, mitochondria
   Ammonium [cytosol] + H+ [cytosol] <-> Ammonium [mitochondria] + H+ [mitochondria]
   Genes: Cre13.g569850.t1.2 or Cre02.g111050.t1.1 or (Cre03.g159254.t1.2 or Cre03.g159254.t2.1) or Cre07.g355650.t1.1 or Cre09.g400750.t1.2 or Cre14.g629920.t1.1 or Cre06.g293051.t1.1 or (Cre12.g531000.t1.2 or Cre12.g531000.t2.1)

59. O2 transport (diffusion)
   O2 [cytosol] <-> O2 [mitochondria]

60. Dicarboxylate/tricarboxylate carrier (oaa:icit), mitochondrial
   Oxaloacetate [cytosol] + Isocitrate [mitochondria] <-> Oxaloacetate [mitochondria] + Isocitrate [cytosol]
   Genes: Cre16.g672650.t1.2

61. Dicarboxylate/tricarboxylate carrier (akg:icit), mitochondrial
   2-Oxoglutarate [cytosol] + Isocitrate [mitochondria] <-> 2-Oxoglutarate [mitochondria] + Isocitrate [cytosol]
   Genes: Cre16.g672650.t1.2

62. 2-oxoglutarate transport to mitochondriat by sodium-ion symport
   2-Oxoglutarate [cytosol] + Sodium [cytosol] <-> 2-Oxoglutarate [mitochondria] + Sodium [mitochondria]

63. Dicarboxylate/tricarboxylate carrier (akg:cit), mitochondrial
   2-Oxoglutarate [cytosol] + Citrate [mitochondria] <-> 2-Oxoglutarate [mitochondria] + Citrate [cytosol]
   Genes: Cre16.g672650.t1.2

64. Dicarboxylate/tricarboxylate carrier (mal:akg), mitochondrial
   L-Malate [cytosol] + 2-Oxoglutarate [mitochondria] <-> L-Malate [mitochondria] + 2-Oxoglutarate [cytosol]
   Genes: Cre16.g672650.t1.2

65. Dicarboxylate/tricarboxylate carrier (oaa:akg), mitochondrial
   Oxaloacetate [cytosol] + 2-Oxoglutarate [mitochondria] <-> Oxaloacetate [mitochondria] + 2-Oxoglutarate [cytosol]
   Genes: Cre16.g672650.t1.2

66. Dicarboxylate/tricarboxylate carrier (mal:oaa), mitochondrial
   L-Malate [mitochondria] + Oxaloacetate [cytosol] <-> L-Malate [cytosol] + Oxaloacetate [mitochondria]
   Genes: Cre16.g672650.t1.2

67. dicarboxylate transport, mitochondrial
   L-Malate [cytosol] + Succinate [mitochondria] <-> L-Malate [mitochondria] + Succinate [cytosol]

68. L-malate transport to mitochondria by sodium-ion symport
   L-Malate [cytosol] + Sodium [cytosol] <-> L-Malate [mitochondria] + Sodium [mitochondria]

69. Dicarboxylate/tricarboxylate carrier (mal:cit), mitochondrial
   L-Malate [cytosol] + Citrate [mitochondria] <-> L-Malate [mitochondria] + Citrate [cytosol]
   Genes: Cre16.g672650.t1.2

70. Dicarboxylate/tricarboxylate carrier (cit:icit), mitochondrial
   Citrate [cytosol] + Isocitrate [mitochondria] <-> Citrate [mitochondria] + Isocitrate [cytosol]
   Genes: Cre16.g672650.t1.2

71. Dicarboxylate/tricarboxylate carrier (oaa:cit), mitochondrial
   Oxaloacetate [cytosol] + Citrate [mitochondria] <-> Oxaloacetate [mitochondria] + Citrate [cytosol]
   Genes: Cre16.g672650.t1.2

72. Dicarboxylate/tricarboxylate carrier (mal:icit), mitochondrial
   L-Malate [cytosol] + Isocitrate [mitochondria] <-> L-Malate [mitochondria] + Isocitrate [cytosol]
   Genes: Cre16.g672650.t1.2

73. Succinate/fumarate antiporter, mitochondrial
   Fumarate [mitochondria] + Succinate [cytosol] <-> Fumarate [cytosol] + Succinate [mitochondria]
   Genes: Cre06.g260200.t1.2

74. protoheme transport (mitochondria)
   Protoheme [cytosol] <-> Protoheme [mitochondria]

75. Phosphate carrier, mitochondrial
   Phosphate [cytosol] <-> Phosphate [mitochondria]
   Genes: Cre03.g172300.t1.2

76. Pi:Na+ symporter, mitochondrial
   Phosphate [cytosol] + Sodium [cytosol] <-> Phosphate [mitochondria] + Sodium [mitochondria]
   Genes: (Cre16.g676757.t1.1 or Cre16.g676757.t2.1) or Cre12.g489400.t1.2 or Cre12.g491600.t1.1 or Cre02.g144650.t1.2 or Cre02.g144750.t1.1 or Cre07.g325740.t1.1 or Cre07.g325741.t1.1 or Cre02.g144700.t1.2

77. phosphate transport, mitochondrial
   H+ [cytosol] + Phosphate [cytosol] <-> H+ [mitochondria] + Phosphate [mitochondria]
   Genes: Cre16.g686750.t1.2 or Cre16.g686850.t1.2 or Cre02.g075050.t1.2

78. palmitoyl-CoA transport (mitochondria)
   Palmitoyl-CoA (n-C16:0CoA) [mitochondria] <-> Palmitoyl-CoA (n-C16:0CoA) [cytosol]

79. pantothentate transport, mitochondria
   (R)-Pantothenate [cytosol] <-> (R)-Pantothenate [mitochondria]

80. propanoate transport, mitochondria
   Propionate (n-C3:0) [cytosol] <-> Propionate (n-C3:0) [mitochondria]

81. propanoyl-CoA transport, mitochondria
   Propanoyl-CoA [cytosol] <-> Propanoyl-CoA [mitochondria]

82. Proline/Na+ symporter, mitochondrial
   L-Proline [cytosol] + Sodium [cytosol] <-> L-Proline [mitochondria] + Sodium [mitochondria]
   Genes: Cre02.g112000.t1.1 or Cre06.g273200.t1.1

83. Proline/H+ symporter, mitochondrial
   L-Proline [cytosol] + H+ [cytosol] <-> L-Proline [mitochondria] + H+ [mitochondria]
   Genes: Cre02.g112000.t1.1 or Cre06.g273200.t1.1

84. pyruvate transport by free diffusion, mitochondrial
   Pyruvate [cytosol] <-> Pyruvate [mitochondria]

85. Selenite transport via diffusion, mitochondria
   Selenite [cytosol] <-> Selenite [mitochondria]

86. Neutral amino acid transporter (ser-L), mitochondrial
   L-Serine [cytosol] + Sodium [cytosol] <-> L-Serine [mitochondria] + Sodium [mitochondria]
   Genes: Cre02.g112000.t1.1

87. Amino acid transporter (ser-L), mitochondrial
   L-Serine [cytosol] + H+ [cytosol] <-> L-Serine [mitochondria] + H+ [mitochondria]
   Genes: (Cre01.g041050.t1.1 or Cre01.g041050.t2.1) or Cre07.g329050.t1.2

88. Sulfate:Na+ symporter, mitochondrial
   Sulfate [cytosol] + Sodium [cytosol] <-> Sulfate [mitochondria] + Sodium [mitochondria]

89. spermidine:proton antiporter (reversible), mitochondria
   Spermidine [cytosol] + H+ [mitochondria] <-> Spermidine [mitochondria] + H+ [cytosol]
   Genes: Cre02.g095076.t1.1

90. Tetrahydrofolate uptake carrier, mitochondria
   5,6,7,8-Tetrahydrofolate [cytosol] + H+ [cytosol] <-> 5,6,7,8-Tetrahydrofolate [mitochondria] + H+ [mitochondria]
   Genes: Cre01.g007737.t1.1

91. Neutral amino acid transporter (thr-L), mitochondrial
   L-Threonine [cytosol] + Sodium [cytosol] <-> L-Threonine [mitochondria] + Sodium [mitochondria]
   Genes: Cre02.g112000.t1.1

92. Amino acid transporter (thr-L), mitochondrial
   L-Threonine [cytosol] + H+ [cytosol] <-> L-Threonine [mitochondria] + H+ [mitochondria]
   Genes: (Cre01.g041050.t1.1 or Cre01.g041050.t2.1) or Cre07.g329050.t1.2

93. Tyrosine permease, mitochondrial
   L-Tyrosine [cytosol] + H+ [cytosol] <-> L-Tyrosine [mitochondria] + H+ [mitochondria]
   Genes: Cre13.g572200.t1.2

94. udp intracellular transport, mitochondria
   UDP [cytosol] <-> UDP [mitochondria]

95. Urate permease, mitochondrial
   Urate [cytosol] + H+ [cytosol] <-> Urate [mitochondria] + H+ [mitochondria]
   Genes: Cre10.g433200.t1.2 or Cre10.g433250.t1.2 or (Cre10.g442600.t1.2 or Cre10.g442600.t2.1) or Cre10.g442800.t1.1

96. Urea active transporter, mitochondrial
   Urea [cytosol] + Sodium [cytosol] <-> Urea [mitochondria] + Sodium [mitochondria]
   Genes: Cre17.g703800.t1.1 or Cre08.g360200.t1.2 or Cre08.g360250.t1.2

97. utp transport, mitochondria
   UTP [cytosol] <-> UTP [mitochondria]

98. Amino acid transporter (val-L), mitochondrial
   L-Valine [cytosol] + H+ [cytosol] <-> L-Valine [mitochondria] + H+ [mitochondria]
   Genes: (Cre01.g041050.t1.1 or Cre01.g041050.t2.1) or Cre07.g329050.t1.2

99. Ascorbate transport, mitochondria
   Ascorbate [cytosol] <-> Ascorbate [mitochondria]

100. biotin transport, mitochondria
   Biotin [cytosol] <-> Biotin [mitochondria]

101. 5-Phospho-alpha-D-ribose 1-diphosphate transport, mitochondria
   5-Phospho-alpha-D-ribose 1-diphosphate [cytosol] <-> 5-Phospho-alpha-D-ribose 1-diphosphate [mitochondria]

102. Nicotinate D-ribonucleotide transport, mitochondria
   Nicotinate D-ribonucleotide [mitochondria] <-> Nicotinate D-ribonucleotide [cytosol]

103. (S)-ureidoglycolate transport, mitochondria
   (-)-Ureidoglycolate [cytosol] <-> (-)-Ureidoglycolate [mitochondria]

104. Thiamine diphosphate transport, mitochondria
   Thiamine diphosphate [cytosol] <-> Thiamine diphosphate [mitochondria]

105. Thiosulfate transport, mitochondria
   Thiosulfate [cytosol] <-> Thiosulfate [mitochondria]

106. 2-(2-Carboxy-4-methylthiazol-5-yl)ethyl phosphate transport, mitochondria
   2-(2-Carboxy-4-methylthiazol-5-yl)ethyl phosphate [cytosol] <-> 2-(2-Carboxy-4-methylthiazol-5-yl)ethyl phosphate [mitochondria]

107. Nicotinamide transport, mitochondria
   Nicotinamide [cytosol] <-> Nicotinamide [mitochondria]

108. sulfur transport, mitochondria
   Sulfur [cytosol] <-> Sulfur [mitochondria]

109. PAPS:PAP antiporter, mitochondria
   3'-Phosphoadenylyl sulfate [mitochondria] + Adenosine 3',5'-bisphosphate [cytosol] <-> 3'-Phosphoadenylyl sulfate [cytosol] + Adenosine 3',5'-bisphosphate [mitochondria]
   Genes: Cre06.g260100.t1.2

110. Dihydroxyacetone phosphate transport, mitochondria
   Dihydroxyacetone phosphate [cytosol] <-> Dihydroxyacetone phosphate [mitochondria]

111. cysteine transport, mitochondria
   L-Cysteine [cytosol] <-> L-Cysteine [mitochondria]

112. sulfite tranport, mitochondria
   HSO3- [cytosol] <-> HSO3- [mitochondria]

113. Gamma-aminobutyric acid permease, mitochondrial
   4-Aminobutanoate [cytosol] + H+ [cytosol] -> 4-Aminobutanoate [mitochondria] + H+ [mitochondria]
   Genes: Cre04.g226150.t1.1

114. efflux pump for O-acetylserine, mitochondria
   O-Acetyl-L-serine [mitochondria] -> O-Acetyl-L-serine [cytosol]
   Genes: Cre12.g507950.t1.1

115. ADP/ATP transporter, mitochondrial
   ADP [mitochondria] + ATP [cytosol] + 3 H+ [mitochondria] -> ADP [cytosol] + ATP [mitochondria] + 3 H+ [cytosol]
   Genes: Cre06.g307300.t1.1 or (Cre09.g386650.t1.2 or Cre09.g386650.t2.1) or Cre09.g394800.t1.1

116. formate transport out via proton symport, mitochondrial
   Formate [mitochondria] + H+ [mitochondria] -> Formate [cytosol] + H+ [cytosol]
   Genes: Cre01.g012050.t1.2 or Cre04.g217915.t1.1 or Cre07.g335600.t1.2

117. Vacuolar amino acid transporter (gln-L), mitochondrial
   L-Glutamine [cytosol] + H+ [cytosol] -> L-Glutamine [mitochondria] + H+ [mitochondria]
   Genes: Cre13.g572200.t1.2

118. hco3 transport, mitochondria
   H+ [cytosol] + Bicarbonate [cytosol] -> H+ [mitochondria] + Bicarbonate [mitochondria]

119. Na+-translocating F-type ATPase, mitochondrial, EC 3.6.3.15, 3.6.3.7
   Sodium [mitochondria] + ATP [mitochondria] + H2O [mitochondria] -> Sodium [cytosol] + ADP [mitochondria] + Phosphate [mitochondria] + H+ [mitochondria]
   Genes: Cre17.g698000.t1.2 and ((Cre10.g419050.t1.1 or Cre10.g419050.t2.1) or (Cre02.g116750.t1.1 or Cre02.g116750.t2.1))

120. nadh transport, mitochondrial
   NADH [cytosol] -> NADH [mitochondria]

121. putrecine:proton symporter (irreversible), mitochondria
   Putrescine [cytosol] + H+ [cytosol] -> Putrescine [mitochondria] + H+ [mitochondria]
   Genes: Cre06.g292350.t1.2

122. spermidine:proton symporter (irreversible), mitochondria
   Spermidine [cytosol] + H+ [cytosol] -> Spermidine [mitochondria] + H+ [mitochondria]
   Genes: Cre06.g292350.t1.2

123. Thiosulfate porter, mitochondria, EC 3.6.3.25
   Thiosulfate [cytosol] + ATP [cytosol] + H2O [cytosol] -> Thiosulfate [mitochondria] + ADP [cytosol] + Phosphate [cytosol] + H+ [cytosol]
   Genes: Cre06.g257000.t1.2 and (Cre07.g348600.t1.1 or Cre06.g273750.t1.1 or Cre14.g616900.t1.2)

124. L-Galactono-1,4-lactone transport, mitochondrial
   L-Galactono-1,4-lactone [cytosol] + H+ [cytosol] -> L-Galactono-1,4-lactone [mitochondria] + H+ [mitochondria]

125. arginine transport, mitochondria
   L-Arginine [cytosol] <-> L-Arginine [mitochondria]

126. mitochondrial basic amino acid transporter, orn for arg-L
   L-Ornithine [cytosol] + L-Arginine [mitochondria] <-> L-Ornithine [mitochondria] + L-Arginine [cytosol]
   Genes: Cre17.g747797.t1.1 or Cre17.g747797.t2.1

127. Glutamate:Na+ symporter, mitochondrial
   L-Glutamate [cytosol] + Sodium [cytosol] <-> L-Glutamate [mitochondria] + Sodium [mitochondria]
   Genes: Cre10.g456400.t1.1 or Cre10.g456400.t2.1

128. Amino acid transporter (glu-L), mitochondrial
   L-Glutamate [cytosol] + H+ [cytosol] <-> L-Glutamate [mitochondria] + H+ [mitochondria]
   Genes: Cre06.g264450.t1.2

129. Glutamate:gamma-aminobutyrate antiporter, mitochondrial irreversible
   4-Aminobutanoate [cytosol] + L-Glutamate [mitochondria] -> 4-Aminobutanoate [mitochondria] + L-Glutamate [cytosol]
   Genes: Cre06.g292350.t1.2